AGORA2 Salmonella enterica subsp enterica serovar Heidelberg str CFSAN00326: Pentose phosphate pathway
Organism: Salmonella enterica subsp enterica serovar Heidelberg str CFSAN00326
28 reactions and 30 genes.

- 5-Dehydro-D-gluconate + H+ + NADPH <-> D-gluconate + NADP+ in the cytosol. 5-dehydro-D-gluconate reductase (EC 1.1.1.69), encoded by CFSAN00326_RS42020.
- ATP + D-gluconate -> 6-Phospho-D-gluconate + ADP + H+ in the cytosol. gluconokinase (EC 2.7.1.12), encoded by CFSAN00326_RS30455 or CFSAN00326_RS42010.
- 6-Phospho-D-gluconate -> 2-Dehydro-3-deoxy-D-gluconate 6-phosphate + H2O in the cytosol. 6-phosphogluconate dehydratase (EC 4.2.1.12), encoded by 1182168.3.2001_2.peg.
- 2-Dehydro-3-deoxy-D-gluconate 6-phosphate -> Glyceraldehyde 3-phosphate + Pyruvate in the cytosol. 2-dehydro-3-deoxy-phosphogluconate aldolase (EC 4.1.2.14), no gene assigned.
- Glyceraldehyde 3-phosphate + Sedoheptulose 7-phosphate <-> D-Erythrose 4-phosphate + D-Fructose 6-phosphate in the cytosol. Transaldolase (EC 2.2.1.2), encoded by 1182168.3.1037_41.peg or 1182168.3.3511_41.peg or 1182168.3.3697_41.peg.
- Sedoheptulose 1,7-bisphosphate <-> Dihydroxyacetone phosphate + D-Erythrose 4-phosphate in the cytosol. Sedoheptulose 1,7-bisphosphate D-glyceraldehyde-3-phosphate-lyase (EC 4.1.2.13), encoded by CFSAN00326_RS32410 or CFSAN00326_RS34795.
- D-Erythrose 4-phosphate + D-xylulose 5-phosphate(2-) <-> D-Fructose 6-phosphate + Glyceraldehyde 3-phosphate in the cytosol. Transketolase (EC 2.2.1.1), encoded by 1182168.3.1750_42.peg or 1182168.3.311_44.peg or 1182168.3.312_43.peg or 1182168.3.3512_42.peg.
- alpha-D-Ribose 5-phosphate + D-xylulose 5-phosphate(2-) <-> Glyceraldehyde 3-phosphate + Sedoheptulose 7-phosphate in the cytosol. Transketolase (EC 2.2.1.1), encoded by 1182168.3.1750_42.peg or 1182168.3.311_44.peg or 1182168.3.312_43.peg or 1182168.3.3512_42.peg.
- ATP + Sedoheptulose 7-phosphate -> ADP + H+ + Sedoheptulose 1,7-bisphosphate in the cytosol. ATPSedoheptulose 7-phosphate 1-phosphotransferase (EC 2.7.1.11), encoded by CFSAN00326_RS29365.
- 6-Phospho-D-gluconate + NADP+ -> CO2 + NADPH + D-ribulose 5-phosphate(2-) in the cytosol. Phosphogluconate Dehydrogenase (EC 1.1.1.351, 1.1.1.44), encoded by 1182168.3.2200_18.peg.
- D-ribulose 5-phosphate(2-) <-> D-xylulose 5-phosphate(2-) in the cytosol. Ribulose 5-Phosphate 3-Epimerase (EC 5.1.3.1), encoded by CFSAN00326_RS30170 or CFSAN00326_RS36345 or CFSAN00326_RS29280.
- alpha-D-Ribose 5-phosphate <-> D-ribulose 5-phosphate(2-) in the cytosol. Ribose-5-Phosphate Isomerase (EC 5.3.1.6), encoded by 1182168.3.2587_40.peg.
- ATP + 2-deoxy-D-ribose -> 2-deoxy-D-ribose 5-phosphate(2-) + ADP + H+ in the cytosol. Deoxyribokinase (EC 2.7.1.15), encoded by CFSAN00326_RS31690 or CFSAN00326_RS43715.
- 2-deoxy-D-ribose 5-phosphate(2-) -> Acetaldehyde + Glyceraldehyde 3-phosphate in the cytosol. Deoxyribose-Phosphate Aldolase (EC 4.1.2.4), no gene assigned.
- 2-Deoxy-D-ribose 1-phosphate <-> 2-deoxy-D-ribose 5-phosphate(2-) in the cytosol. 2-Deoxy-D-Ribose 1-Phosphate 1, 5-Phosphomutase Ec:5.4.2.7, encoded by CFSAN00326_RS41610.
- D-Glucose 6-phosphate + NADP+ -> 6-phospho-D-glucono-1,5-lactone + H+ + NADPH in the cytosol. glucose 6-phosphate dehydrogenase, encoded by CFSAN00326_RS33560.
- 6-phospho-D-glucono-1,5-lactone + H2O -> 6-Phospho-D-gluconate + H+ in the cytosol. 6-Phosphogluconolactonase (EC 3.1.1.31), encoded by 1182168.3.2494_32.peg.
- D-glucose [periplasm] + H2O [periplasm] + Ubiquinone-8 [cytosol] -> D-gluconate [periplasm] + H+ [periplasm] + Ubiquinol-8 [cytosol]. Glucose dehydrogenase (ubiquinone-8 as acceptor), periplasmatic, no gene assigned.
- beta D-glucose + Menaquinone 8 <-> Gluconolactone + Menaquinol 8 in the cytosol. beta-D-Glucose:quinone 1-oxoreductase (menaquinone), encoded by 1182168.3.2413_17.peg or 1182168.3.648_17.peg.
- beta D-glucose + Ubiquinone-8 -> Gluconolactone + Ubiquinol-8 in the cytosol. beta-D-Glucose:quinone 1-oxoreductase (ubiquinone), irreversible, encoded by 1182168.3.2413_17.peg or 1182168.3.648_17.peg.
- 5-Dehydro-D-gluconate + H+ + NADH <-> L-Idonate + NAD+ in the cytosol. L-idonate 5-dehydrogenase (EC 1.1.1.264), encoded by CFSAN00326_RS42015.
- 5-Dehydro-D-gluconate + H+ + NADPH -> L-Idonate + NADP+ in the cytosol. L-indonate 5-dehydrogenase (NADP) (EC 1.1.1.264), encoded by CFSAN00326_RS42015.
- alpha-D-Ribose 1-phosphate <-> alpha-D-Ribose 5-phosphate in the cytosol. Phosphopentomutase (EC 5.4.2.-, 5.4.2.2, 5.4.2.7), encoded by CFSAN00326_RS41610.
- ATP + alpha-D-Ribose 5-phosphate <-> AMP + H+ + 5-Phospho-alpha-D-ribose 1-diphosphate in the cytosol. Phosphoribosylpyrophosphate Synthetase (EC 2.7.6.1), encoded by CFSAN00326_RS24325.
- ATP + D-ribose -> ADP + H+ + alpha-D-Ribose 5-phosphate in the cytosol. Ribokinase (EC 2.7.1.15), encoded by CFSAN00326_RS43715 or CFSAN00326_RS31690.
- ATP + D-ribulose -> ADP + H+ + D-ribulose 5-phosphate(2-) in the cytosol. D-Ribulokinase (EC 2.7.1.47), encoded by CFSAN00326_RS39705.
- ATP + L-Ribulose -> ADP + H+ + L-Ribulose 5-phosphate in the cytosol. L-ribulokinase (L-ribulose) (EC 2.7.1.16), encoded by CFSAN00326_RS39705.
- ATP + D-xylulose -> ADP + H+ + D-xylulose 5-phosphate(2-) in the cytosol. Xylulokinase (EC 2.7.1.17), encoded by CFSAN00326_RS31040.